De Novo Triacylglycerol Biosynthesis TG(i-20:0/16:0/13:0) (SMP0163839, PW165508)

Organism: Bos taurus
Category: Metabolite Pathway / Metabolic
Propagated by homology from SMP0039984

Description:
A triglyceride (TG, triacylglycerol, TAG, or triacylglyceride) is an ester derived from glycerol and three fatty acids. Triglycerides are the main constituents of body fat in humans and other animals, as well as vegetable fat. They are also present in the blood to enable the bidirectional transference of adipose fat and blood glucose from the liver, and are a major component of human skin oils. (Wikipedia) De novo biosynthesis of triglycerides is also known as the phosphatidic acid pathway, and it is mainly associated with the liver and adipose tissue. All membrane-localized enzymes are coloured dark green in the image. First, dihydroxyacetone phosphate (or glycerone phosphate) from glycolysis is used by the cytosolic enzyme glycerol-3-phosphate dehydrogenase [NAD(+)] to synthesize sn-glycerol 3-phosphate. Second, the mitochondrial outer membrane enzyme glycerol-3-phosphate acyltransferase esterifies an acyl-group to the sn-1 position of sn-glycerol 3-phosphate to form 1-acyl-sn-glycerol 3-phosphate (lysophosphatidic acid or LPA). The next three steps are localized to the endoplasmic reticulum membrane. The enzyme 1-acyl-sn-glycerol-3-phosphate acyltransferase converts LPA into phosphatidic acid (1,2-diacyl-sn-glycerol 3-phosphate) by esterifying an acyl-group to the sn-2 position of the glycerol backbone. Next, magnesium-dependent phosphatidate phosphatase catalyzes the conversion of phosphatidic acid into diacylglycerol. Last, the enzyme diacylglycerol O-acyltransferase synthesizes triacylglycerol from diacylglycerol and a fatty acyl-CoA.

Proteins:
Glycerol-3-phosphate dehydrogenase [NAD(+)], cytoplasmic (GPD1, Q5EA88); Glycerol-3-phosphate dehydrogenase [NAD(+)], cytoplasmic (GPD1, Q2HJE6); Glycerol-3-phosphate acyltransferase; 1-acyl-sn-glycerol-3-phosphate acyltransferase

Genes in the diagram:
GPAM, AGPAT1, LPIN1, DGAT1

Metabolites:
Coenzyme A; DG(i-20:0/16:0/0:0); Dihydroxyacetone phosphate; Glycerol 3-phosphate; Hydrogen Ion; Isoeicosanoyl-CoA; LysoPA(i-20:0/0:0); NAD; NADH; PA(i-20:0/16:0); Phosphate; TG(i-20:0/16:0/13:0); Tridecanoyl-CoA; Water

Reactions among these elements:
1. PA(i-20:0/16:0) + Water => DG(i-20:0/16:0/0:0) + Phosphate; catalyst: Phosphatidate phosphatase
2. DG(i-20:0/16:0/0:0) + Tridecanoyl-CoA => TG(i-20:0/16:0/13:0) + Coenzyme A; catalyst: Diacylglycerol O-acyltransferase
3. Dihydroxyacetone phosphate + NADH => Glycerol 3-phosphate + NAD; catalyst: Glycerol-3-phosphate dehydrogenase [NAD(+)], cytoplasmic (GPD1)
4. Isoeicosanoyl-CoA + Glycerol 3-phosphate => Coenzyme A + LysoPA(i-20:0/0:0); catalyst: Glycerol-3-phosphate acyltransferase (GNPAT)

References:
PMID 16305752, PMID 16276094, PMID 11860120, PMID 19393038, PMID 11827942, PMID 12077321